One subsystem of Path2Models BMID000000141093, a genome-scale metabolic model of Amycolatopsis mediterranei (strain U-32): 38 reactions and 81 genes.
The model assigns no subsystems; reactions are grouped by the KEGG pathway of their KEGG reaction, so a group may be only a fragment of its pathway. Arrows are two-way because the pipeline did not curate directions.

1. Acyl-[acyl-carrier-protein],hydrogen-donor:oxygen oxidoreductase, EC 1.14.19.2
   Oleoyl-[acyl-carrier protein] + 2 H2O + an oxidized electron acceptor <-> Octadecanoyl-[acyl-carrier protein] + AH2 + dioxygen  (intracellular)
   Genes: AMED_4117 or AMED_2823 or AMED_4516 or AMED_5583 or AMED_5584 or AMED_8232
   KEGG R03370

2. R07765, EC 1.3.1.93
   H(+) + NADH(2-) + (2E)-Octadecenoyl-[acp] <-> Octadecanoyl-[acyl-carrier protein] + NAD(+)  (intracellular)
   Genes: AMED_4940
   KEGG R07765

3. Hexadecanoyl-[acyl-carrier protein]:malonyl-CoA C-acyltransferase(decarboxylating, oxoacyl- and enoyl-reducing), EC 1.3.1.9, 2.3.1.86
   H(+) + NADH(2-) + trans-Hexadec-2-enoyl-[acp] <-> NAD(+) + palmitoyl-[acyl-carrier protein]  (intracellular)
   Genes: AMED_4940
   KEGG R04969

4. R07762, EC 2.3.1.179, 2.3.1.199, 2.3.1.41
   CO(2) + 3-Oxostearoyl-[acp] + holo-[acyl-carrier protein] <-> carboxyacetyl-[acyl-carrier protein] + palmitoyl-[acyl-carrier protein]  (intracellular)
   Genes: AMED_2099 or AMED_3498 or AMED_4044
   KEGG R07762

5. R08161, EC 1.14.19.2
   2 H2O + an oxidized electron acceptor + Hexadecenoyl-[acyl-carrier protein] <-> AH2 + dioxygen + palmitoyl-[acyl-carrier protein]  (intracellular)
   Genes: AMED_4117
   KEGG R08161

6. Hexadecanoyl-[acyl-carrier protein:malonyl-CoA C-acyltransferase(decarboxylating, oxoacyl- and enoyl-reducing and thioester-hydrolysing), EC 1.3.1.10, 2.3.1.85
   H(+) + trans-Hexadec-2-enoyl-[acp] + NADPH <-> NADP(+) + palmitoyl-[acyl-carrier protein]  (intracellular)
   Genes: AMED_4940
   KEGG R04970

7. R07763, EC 1.1.1.100
   H(+) + 3-Oxostearoyl-[acp] + NADPH <-> 3-Hydroxyoctadecanoyl-[acp] + NADP(+)  (intracellular)
   Genes: AMED_0211 or AMED_1330 or AMED_2359 or AMED_2424 or AMED_3006 or AMED_3143 or AMED_3383 or AMED_4042 or AMED_4941 or AMED_5338 or AMED_5426 or AMED_5430 or AMED_5703 or AMED_7462 or AMED_8228 or AMED_9233
   KEGG R07763

8. (3R)-3-Hydroxypalmitoyl-[acyl-carrier-protein]:NADP+ oxidoreductase, EC 1.1.1.100, 2.3.1.85, 2.3.1.86
   H(+) + 3-oxopalmitoyl-[acyl-carrier protein] + NADPH <-> (3R)-3-Hydroxypalmitoyl-[acyl-carrier protein] + NADP(+)  (intracellular)
   Genes: AMED_0211 or AMED_1330 or AMED_2359 or AMED_2424 or AMED_3006 or AMED_3143 or AMED_3383 or AMED_4042 or AMED_4941 or AMED_5338 or AMED_5426 or AMED_5430 or AMED_5703 or AMED_7462 or AMED_8228 or AMED_9233
   KEGG R04543

9. (3R)-3-Hydroxytetradecanoyl-[acyl-carrier-protein]:NADP+ oxidoreductase, EC 1.1.1.100, 2.3.1.85, 2.3.1.86
   H(+) + 3-Oxotetradecanoyl-[acp] + NADPH <-> (3R)-3-Hydroxytetradecanoyl-[acyl-carrier protein] + NADP(+)  (intracellular)
   Genes: AMED_0211 or AMED_1330 or AMED_2359 or AMED_2424 or AMED_3006 or AMED_3143 or AMED_3383 or AMED_4042 or AMED_4941 or AMED_5338 or AMED_5426 or AMED_5430 or AMED_5703 or AMED_7462 or AMED_8228 or AMED_9233
   KEGG R04566

10. (3R)-3-Hydroxydodecanoyl-[acyl-carrier-protein]:NADP+ oxidoreductase, EC 1.1.1.100, 2.3.1.85, 2.3.1.86
   H(+) + 3-Oxododecanoyl-[acp] + NADPH <-> (R)-3-Hydroxydodecanoyl-[acp] + NADP(+)  (intracellular)
   Genes: AMED_0211 or AMED_1330 or AMED_2359 or AMED_2424 or AMED_3006 or AMED_3143 or AMED_3383 or AMED_4042 or AMED_4941 or AMED_5338 or AMED_5426 or AMED_5430 or AMED_5703 or AMED_7462 or AMED_8228 or AMED_9233
   KEGG R04964

11. (3R)-3-Hydroxydecanoyl-[acyl-carrier-protein]:NADP+ oxidoreductase, EC 1.1.1.100, 2.3.1.85, 2.3.1.86
   H(+) + 3-Oxodecanoyl-[acp] + NADPH <-> (3R)-3-Hydroxydecanoyl-[acyl-carrier protein] + NADP(+)  (intracellular)
   Genes: AMED_0211 or AMED_1330 or AMED_2359 or AMED_2424 or AMED_3006 or AMED_3143 or AMED_3383 or AMED_4042 or AMED_4941 or AMED_5338 or AMED_5426 or AMED_5430 or AMED_5703 or AMED_7462 or AMED_8228 or AMED_9233
   KEGG R04534

12. (3R)-3-Hydroxyoctanoyl-[acyl-carrier-protein]:NADP+ oxidoreductase, EC 1.1.1.100, 2.3.1.85, 2.3.1.86
   H(+) + 3-Oxooctanoyl-[acp] + NADPH <-> (3R)-3-Hydroxyoctanoyl-[acyl-carrier protein] + NADP(+)  (intracellular)
   Genes: AMED_0211 or AMED_1330 or AMED_2359 or AMED_2424 or AMED_3006 or AMED_3143 or AMED_3383 or AMED_4042 or AMED_4941 or AMED_5338 or AMED_5426 or AMED_5430 or AMED_5703 or AMED_7462 or AMED_8228 or AMED_9233
   KEGG R04536

13. (3R)-3-Hydroxyhexanoyl-[acyl-carrier-protein]:NADP+ oxidoreductase, EC 1.1.1.100, 2.3.1.85, 2.3.1.86
   H(+) + 3-Oxohexanoyl-[acp] + NADPH <-> (R)-3-Hydroxyhexanoyl-[acp] + NADP(+)  (intracellular)
   Genes: AMED_0211 or AMED_1330 or AMED_2359 or AMED_2424 or AMED_3006 or AMED_3143 or AMED_3383 or AMED_4042 or AMED_4941 or AMED_5338 or AMED_5426 or AMED_5430 or AMED_5703 or AMED_7462 or AMED_8228 or AMED_9233
   KEGG R04953

14. (3R)-3-Hydroxybutanoyl-[acyl-carrier protein]:NADP+ oxidoreductase, EC 1.1.1.100, 2.3.1.85, 2.3.1.86
   H(+) + acetoacetyl-[acyl-carrier protein] + NADPH <-> NADP(+) + (3R)-3-Hydroxybutanoyl-[acyl-carrier protein]  (intracellular)
   Genes: AMED_0211 or AMED_1330 or AMED_2359 or AMED_2424 or AMED_3006 or AMED_3143 or AMED_3383 or AMED_4042 or AMED_4941 or AMED_5338 or AMED_5426 or AMED_5430 or AMED_5703 or AMED_7462 or AMED_8228 or AMED_9233
   KEGG R04533

15. Tetradecanoyl-[acyl-carrier protein]:malonyl-CoA C-acyltransferase(decarboxylating, oxoacyl- and enoyl-reducing and thioester-hydrolysing), EC 1.3.1.10, 2.3.1.85
   H(+) + trans-Tetradec-2-enoyl-[acp] + NADPH <-> NADP(+) + myristoyl-[acyl-carrier protein]  (intracellular)
   Genes: AMED_4940
   KEGG R04967

16. Tetradecanoyl-[acyl-carrier protein]:malonyl-[acyl-carrier-protein] C-acyltransferase (decarboxylating), EC 2.3.1.179, 2.3.1.180, 2.3.1.41, 2.3.1.85, 2.3.1.86
   CO(2) + 3-oxopalmitoyl-[acyl-carrier protein] + holo-[acyl-carrier protein] <-> carboxyacetyl-[acyl-carrier protein] + myristoyl-[acyl-carrier protein]  (intracellular)
   Genes: AMED_2099 or AMED_3498 or AMED_4044
   KEGG R04968

17. Acyl-[acyl-carrier-protein]:malonyl-[acyl-carrier-protein] C-acyltransferase (decarboxylating), EC 2.3.1.179, 2.3.1.180, 2.3.1.41, 2.3.1.85, 2.3.1.86
   acetyl-[acyl-carrier protein] + carboxyacetyl-[acyl-carrier protein] <-> acetoacetyl-[acyl-carrier protein] + CO(2) + holo-[acyl-carrier protein]  (intracellular)
   Genes: AMED_0266 or AMED_2101 or AMED_2905 or AMED_3631 or AMED_4009 or AMED_4022 or AMED_4067 or AMED_2099 or AMED_3498 or AMED_4044
   KEGG R04355

18. acetyl-CoA:[acyl-carrier-protein] S-acetyltransferase, EC 2.3.1.179, 2.3.1.180, 2.3.1.38, 2.3.1.41, 2.3.1.85, 2.3.1.86
   CoA + acetyl-[acyl-carrier protein] <-> acetyl-CoA(4-) + holo-[acyl-carrier protein]  (intracellular)
   Genes: AMED_0266 or AMED_2101 or AMED_2905 or AMED_3631 or AMED_4009 or AMED_4022 or AMED_4067 or MetaCyc_GCZN_755_MONOMER or MetaCyc_GCZN_1470_MONOMER or MetaCyc_GCZN_2555_MONOMER or MetaCyc_GCZN_3091_MONOMER or MetaCyc_GCZN_3260_MONOMER or MetaCyc_GCZN_3432_MONOMER or MetaCyc_GCZN_3863_MONOMER or MetaCyc_GCZN_3978_MONOMER or MetaCyc_GCZN_3992_MONOMER or MetaCyc_GCZN_5909_MONOMER or MetaCyc_GCZN_6924_MONOMER or MetaCyc_GCZN_7065_MONOMER or MetaCyc_GCZN_8170_MONOMER or MetaCyc_GCZN_8333_MONOMER or MetaCyc_GCZN_8421_MONOMER
   KEGG R01624

19. dodecanoyl-[acyl-carrier-protein]:malonyl-[acyl-carrier-protein] C-acyltransferase (decarboxylating), EC 2.3.1.179, 2.3.1.180, 2.3.1.41, 2.3.1.85, 2.3.1.86
   CO(2) + 3-Oxotetradecanoyl-[acp] + holo-[acyl-carrier protein] <-> carboxyacetyl-[acyl-carrier protein] + a dodecanoyl-[acp]  (intracellular)
   Genes: AMED_2099 or AMED_3498 or AMED_4044
   KEGG R04726

20. Dodecanoyl-[acyl-carrier protein]:malonyl-CoA C-acyltransferase(decarboxylating, oxoacyl- and enoyl-reducing), EC 1.3.1.9, 2.3.1.86
   H(+) + NADH(2-) + trans-Dodec-2-enoyl-[acp] <-> a dodecanoyl-[acp] + NAD(+)  (intracellular)
   Genes: AMED_4940
   KEGG R04724

21. Dodecanoyl-[acyl-carrier protein]: malonyl-CoA C-acyltransferase(decarboxylating, oxoacyl- and enoyl-reducing and thioester-hydrolysing), EC 1.3.1.10, 2.3.1.85
   H(+) + trans-Dodec-2-enoyl-[acp] + NADPH <-> NADP(+) + a dodecanoyl-[acp]  (intracellular)
   Genes: AMED_4940
   KEGG R04725

22. Dodecanoyl-[acyl-carrier-protein] hydrolase, EC 3.1.2.14, 3.1.2.21
   H2O + a dodecanoyl-[acp] <-> H(+) + laurate + holo-[acyl-carrier protein]  (intracellular)
   KEGG R04014

23. Decanoyl-[acyl-carrier protein]:malonyl-[acyl-carrier-protein] C-acyltransferase (decarboxylating), EC 2.3.1.179, 2.3.1.180, 2.3.1.41, 2.3.1.85, 2.3.1.86
   CO(2) + 3-Oxododecanoyl-[acp] + holo-[acyl-carrier protein] <-> decanoyl-[acyl-carrier protein] + carboxyacetyl-[acyl-carrier protein]  (intracellular)
   Genes: AMED_2099 or AMED_3498 or AMED_4044
   KEGG R04963

24. Decanoyl-[acyl-carrier protein]:malonyl-CoA C-acyltransferase(decarboxylating, oxoacyl- and enoyl-reducing), EC 1.3.1.9, 2.3.1.86
   H(+) + NADH(2-) + trans-Dec-2-enoyl-[acp] <-> decanoyl-[acyl-carrier protein] + NAD(+)  (intracellular)
   Genes: AMED_4940
   KEGG R04961

25. Decanoyl-[acyl-carrier protein]:malonyl-CoA C-acyltransferase(decarboxylating, oxoacyl- and enoyl-reducing and thioester-hydrolysing), EC 1.3.1.10, 2.3.1.85
   H(+) + trans-Dec-2-enoyl-[acp] + NADPH <-> decanoyl-[acyl-carrier protein] + NADP(+)  (intracellular)
   Genes: AMED_4940
   KEGG R04962

26. Octanoyl-[acyl-carrier protein]:malonyl-CoA C-acyltransferase(decarboxylating, oxoacyl- and enoyl-reducing and thioester-hydrolysing), EC 1.3.1.10, 2.3.1.85
   H(+) + trans-Oct-2-enoyl-[acp] + NADPH <-> NADP(+) + octanoyl-[acyl-carrier protein]  (intracellular)
   Genes: AMED_4940
   KEGG R04959

27. Hexanoyl-[acyl-carrier protein]:oxoacyl- and enoyl-reducing and thioester-hydrolysing), EC 1.3.1.10, 2.3.1.85
   H(+) + trans-Hex-2-enoyl-[acp] + NADPH <-> Hexanoyl-[acp] + NADP(+)  (intracellular)
   Genes: AMED_4940
   KEGG R04956

28. hexanoyl-[acyl-carrier protein]:malonyl-[acyl-carrier-protein] C-acyltransferase (decarboxylating), EC 2.3.1.179, 2.3.1.180, 2.3.1.41, 2.3.1.85, 2.3.1.86
   CO(2) + 3-Oxooctanoyl-[acp] + holo-[acyl-carrier protein] <-> carboxyacetyl-[acyl-carrier protein] + Hexanoyl-[acp]  (intracellular)
   Genes: AMED_2099 or AMED_3498 or AMED_4044
   KEGG R04957

29. Hexanoyl-[acyl-carrier protein]:malonyl-CoA C-acyltransferase(decarboxylating, oxoacyl- and enoyl-reducing), EC 1.3.1.9, 2.3.1.86
   H(+) + NADH(2-) + trans-Hex-2-enoyl-[acp] <-> Hexanoyl-[acp] + NAD(+)  (intracellular)
   Genes: AMED_4940
   KEGG R04955

30. Tetradecanoyl-[acyl-carrier protein]:malonyl-CoA C-acyltransferase(decarboxylating, oxoacyl- and enoyl-reducing), EC 1.3.1.9, 2.3.1.86
   H(+) + NADH(2-) + trans-Tetradec-2-enoyl-[acp] <-> myristoyl-[acyl-carrier protein] + NAD(+)  (intracellular)
   Genes: AMED_4940
   KEGG R04966

31. Octanoyl-[acyl-carrier protein]:malonyl-CoA C-acyltransferase(decarboxylating, oxoacyl- and enoyl-reducing), EC 1.3.1.9, 2.3.1.86
   H(+) + NADH(2-) + trans-Oct-2-enoyl-[acp] <-> NAD(+) + octanoyl-[acyl-carrier protein]  (intracellular)
   Genes: AMED_4940
   KEGG R04958

32. Butyryl-[acyl-carrier protein]:malonyl-CoA C-acyltransferase(decarboxylating, oxoacyl- and enoyl-reducing), EC 1.3.1.9, 2.3.1.86
   H(+) + NADH(2-) + But-2-enoyl-[acyl-carrier protein] <-> Butyryl-[acp] + NAD(+)  (intracellular)
   Genes: AMED_4940
   KEGG R04429

33. butyryl-[acyl-carrier protein]:malonyl-[acyl-carrier-protein] C-acyltransferase (decarboxylating), EC 2.3.1.179, 2.3.1.180, 2.3.1.41, 2.3.1.85, 2.3.1.86
   CO(2) + 3-Oxohexanoyl-[acp] + holo-[acyl-carrier protein] <-> carboxyacetyl-[acyl-carrier protein] + Butyryl-[acp]  (intracellular)
   Genes: AMED_2099 or AMED_3498 or AMED_4044
   KEGG R04952

34. Butyryl-[acyl-carrier protein]:malonyl-CoA C-acyltransferase(decarboxylating, oxoacyl- and enoyl-reducing and thioester-hydrolysing), EC 1.3.1.10
   H(+) + But-2-enoyl-[acyl-carrier protein] + NADPH <-> Butyryl-[acp] + NADP(+)  (intracellular)
   Genes: AMED_4940
   KEGG R04430

35. Octanoyl-[acyl-carrier protein]:malonyl-[acyl-carrier-protein] C-acyltransferase (decarboxylating), EC 2.3.1.179, 2.3.1.180, 2.3.1.41, 2.3.1.85, 2.3.1.86
   CO(2) + 3-Oxodecanoyl-[acp] + holo-[acyl-carrier protein] <-> carboxyacetyl-[acyl-carrier protein] + octanoyl-[acyl-carrier protein]  (intracellular)
   Genes: AMED_2099 or AMED_3498 or AMED_4044
   KEGG R04960

36. Malonyl-CoA:[acyl-carrier-protein] S-malonyltransferase, EC 2.3.1.0, 2.3.1.39, 2.3.1.85, 2.3.1.86
   CoA + carboxyacetyl-[acyl-carrier protein] <-> malonyl-CoA(5-) + holo-[acyl-carrier protein]  (intracellular)
   Genes: AMED_2102
   KEGG R01626

37. Acetyl-CoA:carbon-dioxide ligase (ADP-forming), EC 6.4.1.2
   H(+) + malonyl-CoA(5-) + ADP + phosphate <-> acetyl-CoA(4-) + ATP + bicarbonate  (intracellular)
   Genes: AMED_0745 or AMED_0934 or AMED_7921
   KEGG R00742

38. Palmitate:CoA ligase (AMP-forming), EC 6.2.1.12, 6.2.1.3
   diphosphate(3-) + AMP + palmitoyl-CoA <-> palmitate + CoA + ATP  (intracellular)
   Genes: AMED_0476 or AMED_0996 or AMED_2445 or AMED_3133 or AMED_6472 or AMED_7682 or MetaCyc_GCZN_482_MONOMER or MetaCyc_GCZN_1003_MONOMER or MetaCyc_GCZN_1502_MONOMER or MetaCyc_GCZN_2235_MONOMER or MetaCyc_GCZN_2442_MONOMER or MetaCyc_GCZN_3124_MONOMER or MetaCyc_GCZN_3125_MONOMER or MetaCyc_GCZN_3354_MONOMER or MetaCyc_GCZN_3372_MONOMER or MetaCyc_GCZN_3848_MONOMER or MetaCyc_GCZN_3927_MONOMER or MetaCyc_GCZN_4159_MONOMER or MetaCyc_GCZN_4456_MONOMER or MetaCyc_GCZN_4546_MONOMER or MetaCyc_GCZN_5322_MONOMER or MetaCyc_GCZN_5439_MONOMER or MetaCyc_GCZN_6418_MONOMER or MetaCyc_GCZN_7139_MONOMER or MetaCyc_GCZN_7177_MONOMER or MetaCyc_GCZN_7178_MONOMER or MetaCyc_GCZN_7440_MONOMER or MetaCyc_GCZN_7615_MONOMER or MetaCyc_GCZN_8326_MONOMER
   KEGG R01280

Subsystem: Fatty acid biosynthesis